bsubtilis (hollowjellyfish0405/GEM-Analysis-gapseq-AlphaGEM-Zebrafish): menaquinol-10 biosynthesis
Organism: an organism or community that the file does not name
5 reactions and 2 genes.

1. rxn04674, EC 2.1.1.163
   S-Adenosyl-L-methionine + Demethylphylloquinone => H+ + S-Adenosyl-homocysteine + Vitamin K1  (cytosol)
   Genes: sp_P31113_P31113

2. 1,4-dihydroxy-2-naphthoate octaprenyltransferase, EC 2.5.1.74
   1-4-Dihydroxy-2-naphthoate + Farnesylfarnesylgeraniol => PPi + CO2 + 2-Demethylmenaquinol 8  (cytosol)
   Genes: sp_P39582_P39582

3. S-adenosylmethione:2-demthylmenaquinole methyltransferase (menaquinone 8), EC 2.1.1.163
   S-Adenosyl-L-methionine + 2-Demethylmenaquinol 8 => H+ + S-Adenosyl-homocysteine + Menaquinol 8  (cytosol)
   Genes: sp_P31113_P31113

4. 1-4-dihydroxy-2-naphthoate-hexaprenyltransferase, EC 2.5.1.74
   1-4-Dihydroxy-2-naphthoate + all-trans-Hexaprenyl diphosphate => PPi + CO2 + 2-[(2E,6E,10E,14E,18E)-3,7,11,15,19,23-hexamethyltetracosa-2,6,10,14,18,22-hexaen-1-yl]naphthalene-1,4-diol  (cytosol)
   Genes: sp_P39582_P39582

5. RXN-9220, EC 2.1.1.163
   S-Adenosyl-L-methionine + 2-[(2E,6E,10E,14E,18E)-3,7,11,15,19,23-hexamethyltetracosa-2,6,10,14,18,22-hexaen-1-yl]naphthalene-1,4-diol => H+ + S-Adenosyl-homocysteine + Menaquinol6  (cytosol)
   Genes: sp_P31113_P31113

Genes: sp_P31113_P31113, sp_P39582_P39582